De Novo Triacylglycerol Biosynthesis TG(8:0/17:0/a-13:0) (SMP0037253, PW038156)

Organism: Homo sapiens
Category: Metabolic

Description:
A triglyceride (TG, triacylglycerol, TAG, or triacylglyceride) is an ester derived from glycerol and three fatty acids. Triglycerides are the main constituents of body fat in humans and other animals, as well as vegetable fat. They are also present in the blood to enable the bidirectional transference of adipose fat and blood glucose from the liver, and are a major component of human skin oils. (Wikipedia) De novo biosynthesis of triglycerides is also known as the phosphatidic acid pathway, and it is mainly associated with the liver and adipose tissue. All membrane-localized enzymes are coloured dark green in the image. First, dihydroxyacetone phosphate (or glycerone phosphate) from glycolysis is used by the cytosolic enzyme glycerol-3-phosphate dehydrogenase [NAD(+)] to synthesize sn-glycerol 3-phosphate. Second, the mitochondrial outer membrane enzyme glycerol-3-phosphate acyltransferase esterifies an acyl-group to the sn-1 position of sn-glycerol 3-phosphate to form 1-acyl-sn-glycerol 3-phosphate (lysophosphatidic acid or LPA). The next three steps are localized to the endoplasmic reticulum membrane. The enzyme 1-acyl-sn-glycerol-3-phosphate acyltransferase converts LPA into phosphatidic acid (1,2-diacyl-sn-glycerol 3-phosphate) by esterifying an acyl-group to the sn-2 position of the glycerol backbone. Next, magnesium-dependent phosphatidate phosphatase catalyzes the conversion of phosphatidic acid into diacylglycerol. Last, the enzyme diacylglycerol O-acyltransferase synthesizes triacylglycerol from diacylglycerol and a fatty acyl-CoA.

Proteins:
Glycerol-3-phosphate acyltransferase 1, mitochondrial (GPAM, Q9HCL2); Glycerol-3-phosphate dehydrogenase [NAD(+)], cytoplasmic (GPD1, P21695); 1-acyl-sn-glycerol-3-phosphate acyltransferase alpha (AGPAT1, Q99943); Diacylglycerol O-acyltransferase 1 (DGAT1, O75907); Phosphatidate phosphatase LPIN1 (LPIN1, Q14693)

Metabolites:
Anteisotridecanoyl-CoA; Coenzyme A; DG(8:0/17:0/0:0); Dihydroxyacetone phosphate; Glycerol 3-phosphate; Heptadecanoyl-CoA; Hydrogen Ion; LPA(8:0/0:0); NAD; NADH; Octanoyl-CoA; PA(8:0/17:0); Phosphate; TG(8:0/17:0/a-13:0); Water

Steps:
1. NADH + Dihydroxyacetone phosphate + Hydrogen Ion => NAD + Glycerol 3-phosphate; catalysed by Glycerol-3-phosphate dehydrogenase [NAD(+)], cytoplasmic (GPD1)
2. Octanoyl-CoA + Glycerol 3-phosphate => Coenzyme A + LPA(8:0/0:0); catalysed by Glycerol-3-phosphate acyltransferase 1, mitochondrial (GPAM)
3. LPA(8:0/0:0) + Heptadecanoyl-CoA => Coenzyme A + PA(8:0/17:0); catalysed by 1-acyl-sn-glycerol-3-phosphate acyltransferase alpha (AGPAT1)
4. Water + PA(8:0/17:0) => Phosphate + DG(8:0/17:0/0:0); catalysed by Phosphatidate phosphatase LPIN1 (LPIN1)
5. Anteisotridecanoyl-CoA + DG(8:0/17:0/0:0) => Coenzyme A + TG(8:0/17:0/a-13:0); catalysed by Diacylglycerol O-acyltransferase 1 (DGAT1)

Linked pathways:
Glycolysis via Dihydroxyacetone phosphate

References:
PMID 18238778, PMID 21873652, PMID 16214399, PMID 8944226, PMID 24549054, PMID 7772607, PMID 14702039, PMID 17974005